AGORA2 Bacillus cereus BAG5O 1: CoA synthesis
Organism: Bacillus cereus BAG5O 1
12 reactions and 15 genes.

- apoprotein + CoA -> acyl carrier protein + H+ + adenosine 3,5-bismonophosphate(4-) in the cytosol. acyl-carrier protein synthase (EC 2.7.8.7), encoded by IEC_RS24375.
- ATP + pantetheine <-> ADP + H+ + Pantetheine 4-phosphate in the cytosol. ATP:Pantothenate 4-Phosphotransferase (EC 2.7.1.33), encoded by 1053188.3.2101_8.peg or 1053188.3.4788_9.peg.
- ATP + H+ + Pantetheine 4-phosphate -> Dephospho-CoA + Diphosphate in the cytosol. Phosphopantetheine Adenylyltransferase (Ec 2.7.7.3), encoded by 1053188.3.3191_15.peg or 1053188.3.5112_16.peg.
- ATP + Dephospho-CoA -> ADP + CoA + H+ in the cytosol. Dephospho Coenzyme A Kinase (EC 2.7.1.24), encoded by 1053188.3.3841_12.peg.
- 2-Dehydropantoate <-> 3-methyl-2-oxobutanoate + formaldehyde in the cytosol. 2 dehydropantoate formaldehyde lyase 3 methyl 2 oxobutanoate forming, encoded by IEC_RS24730.
- 3-methyl-2-oxobutanoate + H2O + 5,10-Methylenetetrahydrofolate -> 2-Dehydropantoate + 5,6,7,8-Tetrahydrofolate in the cytosol. 3-methyl-2-oxobutanoate hydroxymethyltransferase (EC 2.1.2.11), encoded by 1053188.3.789.peg.
- 2-Dehydropantoate + H+ + NADPH -> NADP+ + (R)-Pantoate in the cytosol. 2-dehydropantoate 2-reductase (EC 1.1.1.169), encoded by 1053188.3.1056.peg or 1053188.3.3111.peg.
- beta-alanine + ATP + (R)-Pantoate -> AMP + H+ + (R)-Pantothenate + Diphosphate in the cytosol. pantothenate synthase (EC 6.3.2.1), encoded by 1053188.3.790.peg.
- ATP + (R)-Pantothenate -> D-4-Phosphopantothenate + ADP + H+ in the cytosol. Pantothenate Kinase (EC 2.7.1.33), encoded by 1053188.3.2101_8.peg or 1053188.3.4788_9.peg.
- D-4-Phosphopantothenate + ATP + L-cysteine -> N-((R)-4-Phosphopantothenoyl)-L-cysteine + AMP + H+ + Diphosphate in the cytosol. Phosphopantothenate-Cysteine Ligase (EC 6.3.2.-, 6.3.2.5), encoded by IEC_RS14875 or IEC_RS10365.
- N-((R)-4-Phosphopantothenoyl)-L-cysteine + H+ -> CO2 + Pantetheine 4-phosphate in the cytosol. Phosphopantothenoylcysteine Decarboxylase (EC 4.1.1.36), encoded by 1053188.3.3059.peg.
- D-4-Phosphopantothenate + CTP + L-cysteine -> N-((R)-4-Phosphopantothenoyl)-L-cysteine + CMP + H+ + Diphosphate in the cytosol. (R)-4-Phosphopantothenate:L-Cysteine Ligase Ec:6.3.2.5, encoded by 1053188.3.2122.peg or 1053188.3.3059.peg.

Genes: IEC_RS24730, IEC_RS24375, 1053188.3.3841_12.peg, 1053188.3.1056.peg, 1053188.3.3111.peg, 1053188.3.789.peg, 1053188.3.790.peg, 1053188.3.2101_8.peg, 1053188.3.4788_9.peg, 1053188.3.3059.peg, IEC_RS14875, IEC_RS10365, 1053188.3.3191_15.peg, 1053188.3.5112_16.peg, 1053188.3.2122.peg